One subsystem of Mada106 (Talon-Jost/SynCom), a genome-scale metabolic model of an organism or community that the file does not name: 3 reactions and 12 genes.

1. pyruvate:thiamin diphosphate acetaldehydetransferase (decarboxylating), EC 1.2.4.1
   H+ + Pyruvate + TPP -> CO2 + 2-Hydroxyethyl-ThPP  (cytosol)
   Genes: gnl_DSMZ_unitig_0_quiver_consensus_2817601_2816621 and gnl_DSMZ_unitig_0_quiver_consensus_925404_927167 and gnl_DSMZ_unitig_0_quiver_consensus_927234_927710

2. Acetaldehyde:NADP+ oxidoreductase, EC 1.2.1.4
   H2O + NADP + Acetaldehyde -> 2 H+ + NADPH + Acetate  (cytosol)
   Genes: gnl_DSMZ_unitig_0_quiver_consensus_1021363_1022832 or gnl_DSMZ_unitig_0_quiver_consensus_1032950_1034404 or gnl_DSMZ_unitig_0_quiver_consensus_1567961_1566486 or gnl_DSMZ_unitig_0_quiver_consensus_2459042_2457567 or gnl_DSMZ_unitig_0_quiver_consensus_2879809_2881311 or gnl_DSMZ_unitig_0_quiver_consensus_3071947_3070475

3. 6-Oxohexanoate:NADP oxidoreductase, EC 1.2.1.4
   H2O + NADP + 6-Oxohexanoate <-> 2 H+ + NADPH + Adipate  (cytosol)
   Genes: gnl_DSMZ_unitig_0_quiver_consensus_1021411_1022844 or gnl_DSMZ_unitig_0_quiver_consensus_1032938_1034398 or gnl_DSMZ_unitig_0_quiver_consensus_1567961_1566486 or gnl_DSMZ_unitig_0_quiver_consensus_2879809_2881311 or gnl_DSMZ_unitig_0_quiver_consensus_3071914_3070475

Subsystem: pyruvate fermentation to acetate VIII